Biotin metabolism - Microbacterium sp. J1-1
KEGG pathway micj00780
Organism: Microbacterium sp. J1-1 (Prokaryotes > Bacteria > Actinomycetota > Microbacterium)
Projected from a reference pathway through KEGG orthologs, so not all of it need apply to this organism.
Only part of this genome's gene assignments is listed here.
Class: Metabolism > Metabolism of cofactors and vitamins

Reactions
- Malonyl-[acp] methyl ester => 3-Ketoglutaryl-[acp] methyl ester. Malonyl-[acp] methyl ester + Malonyl-[acyl-carrier protein] <=> 3-Ketoglutaryl-[acp] methyl ester + CO2 + Acyl-carrier protein (R10115, EC 2.3.1.179). Catalysed by 3-oxoacyl-[acyl-carrier-protein] synthase II: LRQ07_09505.
- Glutaryl-[acp] methyl ester => 3-Ketopimeloyl-[acp] methyl ester. Glutaryl-[acp] methyl ester + Malonyl-[acyl-carrier protein] <=> 3-Ketopimeloyl-[acp] methyl ester + CO2 + Acyl-carrier protein (R10119, EC 2.3.1.179). Catalysed by 3-oxoacyl-[acyl-carrier-protein] synthase II: LRQ07_09505.
- Biotin => Biotinyl-5'-AMP. ATP + Biotin <=> Diphosphate + Biotinyl-5'-AMP (R01074, EC 6.3.4.15). Catalysed by BirA family transcriptional regulator, biotin operon repressor / biotin---[acetyl-CoA-carboxylase] ligase: LRQ07_06325.
- Biotinyl-5'-AMP => Holo-[carboxylase]. Biotinyl-5'-AMP + Apo-[carboxylase] <=> AMP + Holo-[carboxylase] (R05145, EC 6.3.4.15). Catalysed by BirA family transcriptional regulator, biotin operon repressor / biotin---[acetyl-CoA-carboxylase] ligase: LRQ07_06325.
